A KEGG organism pathway
Organism: Paenibacillus sp. 32O-W (Prokaryotes > Bacteria > Bacilli > Paenibacillus)
Genes are placed on KEGG's reference pathway by orthology. The organism may not use every step.

## Interactions and regulation (reference wiring, genes placed by orthology)
* IJ21_16400 [iscS]/IJ21_19210 [iscS]/IJ21_35310 [iscS] activates IJ21_02450 [TST].
* IJ21_16400 [iscS]/IJ21_19210 [iscS]/IJ21_35310 [iscS] activates IJ21_30960 [tusA]/IJ21_35180 [tusA].
* IJ21_14660 [moaX] binds IJ21_14650 [moeB]/IJ21_39250 [moeB].
* IJ21_14660 [moaX] activates IJ21_14660 [moaX].
* IJ21_16400 [iscS]/IJ21_19210 [iscS]/IJ21_35310 [iscS] activates IJ21_14650 [moeB]/IJ21_39250 [moeB].

## Genes
* IJ21_16400: cysteine desulfurase [K04487; EC 2.8.1.7]
* IJ21_19210: aminotransferase V [K04487; EC 2.8.1.7]
* IJ21_35310: cysteine desulfurase [K04487; EC 2.8.1.7]
* IJ21_02450: 3-mercaptopyruvate sulfurtransferase [K01011; EC 2.8.1.1, 2.8.1.2]
* IJ21_30960: sulfurtransferase TusA [K04085; EC 2.8.1.-]
* IJ21_35180: sulfurtransferase TusA [K04085; EC 2.8.1.-]
* IJ21_16380: tRNA (5-methylaminomethyl-2-thiouridylate)-methyltransferase [K00566; EC 2.8.1.13]
* IJ21_14670: cyclic pyranopterin phosphate synthase MoaA [K03639; EC 4.1.99.22]
* IJ21_14660: molybdopterin converting factor [K21142; EC 2.8.1.12]
* IJ21_14650: thiamine biosynthesis protein ThiF [K21029; EC 2.7.7.80]
* IJ21_39250: thiamine biosynthesis protein ThiF [K21029; EC 2.7.7.80]
* IJ21_42940: molybdenum cofactor biosynthesis protein

This pathway is Sulfur relay system - Paenibacillus sp. 32O-W.
KEGG pathway pow04122
Class: Genetic Information Processing > Folding, sorting and degradation

Ubiquitin and ubiquitin-like proteins (Ubls) are signalling messengers that control many cellular functions, such as cell proliferation, apoptosis, and DNA repair. It is suggested that Ub-protein modification evolved from prokaryotic sulfurtransfer systems. Molybdenum cofactor (Moco) and thiamin are sulfur-containing cofactors whose biosynthesis includes a key sulfur transfer step that uses unique sulfur carrier proteins, MoaD and ThiS. Ubiquitin, MoaD, and ThiS are all structurally related proteins whose C-termini are activated through adenylation by homologous E1-like enzymes. s2T biosynthesis may share similar chemistry with Moco and thiamin synthesis. In Saccharomyces cerevisiae, Urm1 and Uba4 function as part of a ubl protein conjugation system, though they have sequence homology to bacterial sulfur-transfer enzymes and the ability to function in sulfur transfer.
